Path2Models BMID000000141822: Reactions with no subsystem (part 7 of 7)
Organism: Delftia acidovorans (strain DSM 14801 / SPH-1)
864 reactions and 774 genes.

862. MNXR20651_i, EC 2.7.4.1
   ATP + long chain polyphosphate <=> long chain polyphosphate + ADP  (intracellular)
   Genes: MetaCyc_GHK3_4991_MONOMER

863. MNXR22554_i, EC 3.5.3.1
   H(+) + urea + L-canaline <=> L-canavanine + H2O  (intracellular)
   Genes: MetaCyc_GHK3_699_MONOMER

864. MNXR20759_i, EC 5.3.2.5
   H(+) + 5-(methylsulfanyl)-2,3-dioxopentyl phosphate(2-) <=> 5-(methylsulfanyl)-2,3-dioxopentyl phosphate(2-)  (intracellular)
   Genes: MetaCyc_GHK3_129_MONOMER